NAD Biosynthesis in Saccharomyces cerevisiae S288C
Subsystem of Saccharomyces cerevisiae S288c (NBISweden/workshop_omics_integration), a genome-scale metabolic model of Saccharomyces cerevisiae S288C. It holds 24 reactions and 13 genes.

1. NAD diphosphatase  peroxisomal, EC 3.6.1.22, 3.6.1.9
   H2O + NAD+ => AMP + 2 H+ + NMN  (peroxisome/glyoxysome)
   Genes: NPY1 [YGL067W]

2. NAD kinase, EC 2.7.1.23
   ATP + NAD+ => ADP + H+ + NADP+  (cytosol)
   Genes: YEF1 [YEL041W] or UTR1 [YJR049C] or POS5 [YPL188W]

3. NAD kinase  mitochondrial, EC 2.7.1.23
   ATP + NAD+ => ADP + H+ + NADP+  (mitochondria)
   Genes: UTR1 [YJR049C] or YEF1 [YEL041W] or POS5 [YPL188W]

4. NAD nucleosidase, EC 3.2.2.5, 3.2.2.6, 3.5.1.-
   H2O + NAD+ => ADPribose + H+ + Nicotinamide  (cytosol)

5. Nicotinamidase, EC 3.5.1.19
   H2O + Nicotinamide <=> Nicotinate + Ammonium  (cytosol)
   Genes: PNC1 [YGL037C]

6. NAPRTase, EC 2.4.2.11
   H+ + Nicotinate + 5-Phospho-alpha-D-ribose 1-diphosphate => Nicotinate D-ribonucleotide + Diphosphate  (cytosol)
   Genes: NPT1 [YOR209C]

7. Nicotinate-nucleotide adenylyltransferase, EC 2.7.7.1, 2.7.7.18
   ATP + H+ + Nicotinate D-ribonucleotide => Deamino-NAD+ + Diphosphate  (cytosol)
   Genes: NMA1 [YLR328W]

8. NAD synthase (nh3), EC 6.3.1.5, 6.3.5.1
   ATP + Deamino-NAD+ + Ammonium => AMP + H+ + NAD+ + Diphosphate  (cytosol)
   Genes: QNS1 [YHR074W]

9. Nicotinamide N methyltransferase, EC 2.1.1.1
   S-Adenosyl-L-methionine + Nicotinamide => 1 Methylnicotinamide + S-Adenosyl-L-homocysteine  (cytosol)
   Genes: NNT1 [YLR285W]

10. Purine nucleoside phosphorylase, EC 2.4.2, 2.4.2.1
   Phosphate + N Ribosylnicotinamide <=> H+ + Nicotinamide + Alpha-D-Ribose 1-phosphate  (cytosol)

11. NAD nucleosidase  mitochondrial, EC 3.2.2.5, 3.2.2.6, 3.5.1.-
   H2O + NAD+ => ADPribose + H+ + Nicotinamide  (mitochondria)

12. Nicotinamidase  reversible  mitochondrial, EC 3.5.1.19
   H2O + Nicotinamide <=> Nicotinate + Ammonium  (mitochondria)
   Genes: PNC1 [YGL037C]

13. NAPRTase  mitochondrial, EC 2.4.2.11
   H+ + Nicotinate + 5-Phospho-alpha-D-ribose 1-diphosphate => Nicotinate D-ribonucleotide + Diphosphate  (mitochondria)
   Genes: NPT1 [YOR209C]

14. Nicotinate nucleotide adenylyltransferase  mitochondrial, EC 2.7.7.1, 2.7.7.18
   ATP + H+ + Nicotinate D-ribonucleotide => Deamino-NAD+ + Diphosphate  (mitochondria)
   Genes: NMA1 [YLR328W]

15. NADP phosphatase, EC 3.1.3.-, 3.1.3.1, 3.1.3.2
   H2O + NADP+ => NAD+ + Phosphate  (cytosol)

16. NADP phosphatase, EC 3.1.3.-, 3.1.3.1, 3.1.3.2
   H2O + NADP+ => NAD+ + Phosphate  (mitochondria)

17. NAD synthase  nh3   nuclear, EC 6.3.1.5, 6.3.5.1
   ATP + Deamino-NAD+ + Ammonium => AMP + H+ + NAD+ + Diphosphate  (nucleus)
   Genes: QNS1 [YHR074W]

18. Nicotinamide nucleotide adenylyltransferase  mitochondrial, EC 2.7.7.1, 2.7.7.18
   ATP + H+ + NMN => NAD+ + Diphosphate  (mitochondria)
   Genes: NMA1 [YLR328W]

19. Nicotinate-nucleotide diphosphorylase (carboxylating), EC 2.4.2.19
   2 H+ + 5-Phospho-alpha-D-ribose 1-diphosphate + Quinolinate => CO2 + Nicotinate D-ribonucleotide + Diphosphate  (cytosol)
   Genes: BNA6 [YFR047C]

20. Nicotinate nucleotide diphosphorylase  carboxylating   mitochondrial, EC 2.4.2.19
   2 H+ + 5-Phospho-alpha-D-ribose 1-diphosphate + Quinolinate => CO2 + Nicotinate D-ribonucleotide + Diphosphate  (mitochondria)
   Genes: BNA6 [YFR047C]

21. Purine nucleoside phosphorylase  Adenosine   mitochondrial, EC 2.4.2.1
   Adenosine + Phosphate <=> Adenine + Alpha-D-Ribose 1-phosphate  (mitochondria)
   Genes: PNP1 [YLR209C]

22. Purine nucleoside phosphorylase  Guanosine   mitochondrial, EC 2.4.2.1, 2.4.2.15
   Guanosine + Phosphate <=> Guanine + Alpha-D-Ribose 1-phosphate  (mitochondria)
   Genes: PNP1 [YLR209C]

23. Ribosylnicotinamide kinase, EC 2.7.1.22
   ATP + N Ribosylnicotinamide => ADP + H+ + NMN  (cytosol)
   Genes: NRK1 [YNL129W]

24. Nicotinamide-nucleotide adenylyltransferase, EC 2.7.7.1, 2.7.7.18
   ATP + H+ + NMN => NAD+ + Diphosphate  (cytosol)
   Genes: NMA2 [YGR010W]